A KEGG organism pathway
Organism: Salmonella enterica subsp. enterica serovar Enteritidis EC20090135 (Prokaryotes > Bacteria > Enterobacteria > Salmonella)
The steps and any description are KEGG's general ones. This genome's genes are matched to them by orthology.

## Reactions
- 3-Hydroxyanthranilate => Cinnavalininate. 2 3-Hydroxyanthranilate + 4 Oxygen <=> Cinnavalininate + 2 Superoxide + 2 Hydrogen peroxide + 2 H+ (R02670, EC 1.11.1.21, 1.11.1.6). Catalysed by catalase: katE (AU38_08930); catalase-peroxidase: AU38_20170.
- Indolepyruvate => Indole-3-acetaldehyde. Indolepyruvate <=> Indole-3-acetaldehyde + CO2 (R01974, EC 4.1.1.74). Catalysed by indolepyruvate decarboxylase: AU38_12100.
- 2-Oxoadipate => Glutaryl-CoA. 2-Oxoadipate + CoA + NAD+ <=> Glutaryl-CoA + CO2 + NADH + H+ (R01933, EC 1.2.1.-). Catalysed by dihydrolipoyl dehydrogenase: AU38_00780; 2-oxoglutarate dehydrogenase E2 component (dihydrolipoamide succinyltransferase): AU38_03540.
- Crotonoyl-CoA => (S)-3-Hydroxybutanoyl-CoA. (S)-3-Hydroxybutanoyl-CoA <=> Crotonoyl-CoA + H2O (R03026, EC 4.2.1.17). Catalysed by 3-hydroxyacyl-CoA dehydrogenase / enoyl-CoA hydratase / 3-hydroxybutyryl-CoA epimerase: fadJ (AU38_11990); 3-hydroxyacyl-CoA dehydrogenase / enoyl-CoA hydratase / 3-hydroxybutyryl-CoA epimerase / enoyl-CoA isomerase: fadB (AU38_19525).
- (S)-3-Hydroxybutanoyl-CoA => Acetoacetyl-CoA. (S)-3-Hydroxybutanoyl-CoA + NAD+ <=> Acetoacetyl-CoA + NADH + H+ (R01975, EC 1.1.1.35). Catalysed by 3-hydroxyacyl-CoA dehydrogenase / enoyl-CoA hydratase / 3-hydroxybutyryl-CoA epimerase: fadJ; 3-hydroxyacyl-CoA dehydrogenase / enoyl-CoA hydratase / 3-hydroxybutyryl-CoA epimerase / enoyl-CoA isomerase: fadB.
- Acetoacetyl-CoA => Acetyl-CoA. 2 Acetyl-CoA <=> CoA + Acetoacetyl-CoA (R00238, EC 2.3.1.9). Catalysed by acetyl-CoA C-acetyltransferase: AU38_14540.

This pathway is Tryptophan metabolism - Salmonella enterica subsp. enterica serovar Enteritidis EC20090135.
KEGG pathway sena00380
Class: Metabolism > Amino acid metabolism
